One subsystem of Published model iJO1366, a genome-scale metabolic model of Escherichia coli str. K-12 substr. MG1655: 1 reaction and 2 genes.
The model file names no subsystems; reactions are grouped by the subsystem or pathway that their identifiers have in BiGG, VMH, KEGG or MetaCyc, so a group may be only a fragment of its pathway.

1. HCO3 equilibration reaction, EC 4.2.1.1
   CO2 + H2O ⇌ H+ + Bicarbonate  (cytoplasm)
   Genes: can [b0126] or cynT [b0339]

Genes: can, cynT

Subsystem: Butanoate metabolism